Thiamine metabolism in Eubacterium sp SB2
Subsystem of AGORA2 Eubacterium sp SB2, a genome-scale metabolic model of Eubacterium sp SB2, version 2.01. It holds 6 reactions and 6 genes.

- 4-Methyl-5-(2-hydroxyethyl)-thiazole + ATP → 4-Methyl-5-(2-phosphoethyl)-thiazole + ADP + H+ in the cytosol. hydroxyethylthiazole kinase (EC 2.7.1.50), encoded by BN1938_RS04850. MetaNetX MNXR2946.
- 2-Methyl-4-amino-5-hydroxymethylpyrimidine diphosphate + 4-Methyl-5-(2-phosphoethyl)-thiazole + H+ → Diphosphate + Thiamin monophosphate in the cytosol. thiamine-phosphate diphosphorylase (EC 2.5.1.3), encoded by BN1938_RS04855 or BN1938_RS10135. MetaNetX MNXR55960.
- ATP + Thiamin monophosphate → ADP + Thiamine diphosphate in the cytosol. thiamine-phosphate kinase (EC 2.7.4.16), encoded by BN1938_RS04750.
- 4-Amino-5-hydroxymethyl-2-methylpyrimidine + ATP → 4-Amino-2-methyl-5-phosphomethylpyrimidine + ADP + H+ in the cytosol. hydroxymethylpyrimidine kinase (ATP) (EC 2.7.1.49), encoded by BN1938_RS04865. MetaNetX MNXR2985.
- 4-Amino-2-methyl-5-phosphomethylpyrimidine + ATP → 2-Methyl-4-amino-5-hydroxymethylpyrimidine diphosphate + ADP in the cytosol. phosphomethylpyrimidine kinase (EC 2.7.4.7), encoded by BN1938_RS04865. MetaNetX MNXR69768.
- ATP + Thiamin → AMP + H+ + Thiamine diphosphate in the cytosol. Thiamin Pyrophosphokinase (Ec 2.7.6.2), encoded by BN1938_RS15770. KEGG R00619; MetaNetX MNXR104886.

Genes: BN1938_RS04850, BN1938_RS04865, BN1938_RS15770, BN1938_RS04750, BN1938_RS04855, BN1938_RS10135